Pseudomonas fluorescens PfO-1 SEED model (ModelSEED/ProjectNotebooks): Threonine and Homoserine Biosynthesis
Organism: Pseudomonas fluorescens
4 reactions and 6 genes.

reaction | equation | compartment | EC | gene rule | PMID
rxn01301: L-Homoserine:NAD+ oxidoreductase | NAD + L-Homoserine <-> NADH + H+ + L-Aspartate4-semialdehyde | cytosol | 1.1.1.3 | peg.1084 | -
rxn01069: O-Phospho-L-homoserine phospho-lyase (adding water) | H2O + O-Phospho-L-homoserine -> Phosphate + H+ + L-Threonine | cytosol | 4.2.3.1 | peg.1085 or peg.1323 | -
rxn00337: ATP:L-aspartate 4-phosphotransferase | ATP + L-Aspartate + H+ <-> ADP + 4-Phospho-L-aspartate | cytosol | 2.7.2.4 | peg.4809 | -
rxn01643: L-Aspartate-4-semialdehyde:NADP+ oxidoreductase (phosphorylating) | NADPH + 4-Phospho-L-aspartate -> NADP + Phosphate + L-Aspartate4-semialdehyde | cytosol | 1.2.1.11 | peg.2194 and peg.2214 | -